Pathway: Metabolic pathways - Bacillus bombysepticus (part 8 of 8)
KEGG pathway bby01100
Organism: Bacillus bombysepticus (Prokaryotes > Bacteria > Bacilli > Bacillus)
Derived from the reference map by orthology, which does not show that the pathway is active here.

Further reactions:
  L-Fuculose 1-phosphate <=> Glycerone phosphate. L-Fuculose 1-phosphate <=> Glycerone phosphate + (S)-Lactaldehyde (R02262, EC 4.1.2.17). Catalysed by L-fuculose-phosphate aldolase: CY96_01070.
  Nitroalkane <=> Nitrite. Ethylnitronate + Oxygen + Reduced FMN <=> Acetaldehyde + Nitrite + FMN + H2O (R00025, EC 1.13.12.16). Catalysed by nitronate monooxygenase: CY96_06005.
  Peptide <=> L-Proline. Peptide + H2O <=> L-Proline + Peptide (R00135, EC 3.4.11.5). Catalysed by proline iminopeptidase: CY96_09985, CY96_22505.
  4-Hydroxy-2-oxoglutarate <=> Glyoxylate. 4-Hydroxy-2-oxoglutarate <=> Pyruvate + Glyoxylate (R00470, EC 4.1.3.42). Catalysed by 2-dehydro-3-deoxyphosphogluconate aldolase / (4S)-4-hydroxy-2-oxoglutarate aldolase: CY96_17760.
  L-Asparagine <=> L-Aspartate. ATP + L-Aspartate + Ammonia <=> AMP + Diphosphate + L-Asparagine (R00483, EC 6.3.1.1). Catalysed by aspartate--ammonia ligase: CY96_08220.
  L-Asparagine <=> L-Aspartate. L-Asparagine + H2O <=> L-Aspartate + Ammonia (R00485, EC 3.5.1.1). Catalysed by L-asparaginase: CY96_06645, CY96_14385.
  Formamide <=> Ammonia. Formamide + H2O <=> Formate + Ammonia (R00524, EC 3.5.1.49). Catalysed by formamidase: amiF (CY96_18775).
  L-Asparagine <=> L-Aspartate. ATP + L-Aspartate + L-Glutamine + H2O <=> AMP + Diphosphate + L-Asparagine + L-Glutamate (R00578, EC 6.3.5.4). Catalysed by asparagine synthase (glutamine-hydrolysing): CY96_04980, CY96_07650, CY96_10150, CY96_14305, CY96_27590.
  ITP <=> IDP. ITP + H2O <=> IDP + Orthophosphate (R00719, EC 3.6.1.73). Catalysed by inosine/xanthosine triphosphatase: yjjX (CY96_22635).
  ITP <=> IMP. ITP + H2O <=> IMP + Diphosphate (R00720, EC 3.6.1.66). Catalysed by XTP/dITP diphosphohydrolase: CY96_21610.
  ITP <=> IDP. ATP + IDP <=> ADP + ITP (R00722, EC 2.7.4.6). Catalysed by nucleoside-diphosphate kinase: CY96_06745.
  Ethanol <=> Acetaldehyde. Ethanol + NAD+ <=> Acetaldehyde + NADH + H+ (R00754, EC 1.1.1.1). Catalysed by alcohol dehydrogenase: CY96_11705; S-(hydroxymethyl)glutathione dehydrogenase / alcohol dehydrogenase: CY96_14370; acetaldehyde dehydrogenase / alcohol dehydrogenase: CY96_21030; alcohol dehydrogenase, propanol-preferring: adhP.
  D-Ribose <=> D-Ribose 5-phosphate. ATP + D-Ribose <=> ADP + D-Ribose 5-phosphate (R01051, EC 2.7.1.15). Catalysed by ribokinase: CY96_02460.
  ADP-ribose <=> D-Ribose 5-phosphate. ADP-ribose + H2O <=> AMP + D-Ribose 5-phosphate (R01054, EC 3.6.1.13, 3.6.1.-). Catalysed by ADP-ribose diphosphatase: CY96_19565.
  Butanal <=> Butanoyl-CoA. Butanal + CoA + NAD+ <=> Butanoyl-CoA + NADH + H+ (R01172, EC 1.2.1.10). Catalysed by acetaldehyde dehydrogenase / alcohol dehydrogenase: CY96_21030.
  Butanoylphosphate <=> Butanoyl-CoA. Butanoyl-CoA + Orthophosphate <=> CoA + Butanoylphosphate (R01174, EC 2.3.1.19). Catalysed by phosphate butyryltransferase: CY96_19920.
  O-Acetyl-L-homoserine <=> L-Homocysteine. O-Acetyl-L-homoserine + Hydrogen sulfide <=> L-Homocysteine + Acetate (R01287, EC 2.5.1.49). Catalysed by O-acetylhomoserine (thiol)-lyase: CY96_26155.
  2-Oxosuccinamate <=> Oxaloacetate. 2-Oxosuccinamate + H2O <=> Oxaloacetate + Ammonia (R00348, EC 3.5.1.3). Catalysed by omega-amidase: CY96_19260.
  Acyl-[acyl-carrier protein] <=> trans-2,3-Dehydroacyl-[acyl-carrier protein]. Acyl-[acyl-carrier protein] + NADP+ <=> trans-2,3-Dehydroacyl-[acyl-carrier protein] + NADPH + H+ (R01404, EC 1.3.1.10). Catalysed by enoyl-[acyl-carrier protein] reductase I: CY96_05305.
  Cob(I)alamin <=> Cobamide coenzyme. ATP + Cob(I)alamin <=> Triphosphate + Cobamide coenzyme (R01492, EC 2.5.1.17). Catalysed by cob(I)alamin adenosyltransferase: CY96_06560.
  Deoxycytidine <=> dCMP. dCMP + H2O <=> Deoxycytidine + Orthophosphate (R01664, EC 3.1.3.5). Catalysed by 5'-nucleotidase: CY96_19595, CY96_24075; 5'-nucleotidase / UDP-sugar diphosphatase: CY96_14560.
  Deoxycytidine <=> dCMP. ATP + Deoxycytidine <=> ADP + dCMP (R01666, EC 2.7.1.74). Catalysed by deoxyadenosine/deoxycytidine kinase: CY96_26670.
  Butanoylphosphate <=> Butanoic acid. ATP + Butanoic acid <=> ADP + Butanoylphosphate (R01688, EC 2.7.2.7). Catalysed by butyrate kinase: CY96_19910.
  Butanoic acid <=> Butanoyl-CoA. Butanoyl-CoA + Acetate <=> Butanoic acid + Acetyl-CoA (R01179, EC 2.8.3.8). Catalysed by acetate CoA/acetoacetate CoA-transferase alpha subunit: CY96_10355; acetate CoA/acetoacetate CoA-transferase beta subunit: CY96_10360.
  (R)-S-Lactoylglutathione <=> (R)-Lactate. (R)-S-Lactoylglutathione + H2O <=> Glutathione + (R)-Lactate (R01736, EC 3.1.2.6). Catalysed by hydroxyacylglutathione hydrolase: CY96_16525, CY96_20485.
  2-Keto-D-gluconic acid <=> D-Gluconic acid. D-Gluconic acid + NADP+ <=> 2-Keto-D-gluconic acid + NADPH + H+ (R01739, EC 1.1.1.215). Catalysed by glyoxylate/hydroxypyruvate/2-ketogluconate reductase: CY96_23690.
  O-Acetyl-L-homoserine <=> L-Homoserine. Acetyl-CoA + L-Homoserine <=> CoA + O-Acetyl-L-homoserine (R01776, EC 2.3.1.31). Catalysed by homoserine O-acetyltransferase/O-succinyltransferase: CY96_22820; homoserine O-succinyltransferase/O-acetyltransferase: CY96_26150.
  O-Acetyl-L-homoserine <=> L-Homocysteine. O-Acetyl-L-homoserine + Thiosulfate + Thioredoxin + H+ <=> L-Homocysteine + Sulfite + Thioredoxin disulfide + Acetate (R02026). Catalysed by cystathionine gamma-synthase: CY96_20460; O-acetylhomoserine (thiol)-lyase: CY96_26155.
  Imidazole-4-acetaldehyde <=> Imidazole-4-acetate. Imidazole-4-acetaldehyde + NAD+ + H2O <=> Imidazole-4-acetate + NADH + H+ (R04065, EC 1.2.1.3). Catalysed by aldehyde dehydrogenase (NAD+): CY96_05595, CY96_12925, CY96_16765.
  N-Methylhistamine <=> Methylimidazole acetaldehyde. N-Methylhistamine + H2O + Oxygen <=> Methylimidazole acetaldehyde + Ammonia + Hydrogen peroxide (R04674, EC 1.4.3.4). Catalysed by monoamine oxidase: CY96_08710, CY96_09165.
  (S)-Lactaldehyde <=> Methylglyoxal. (S)-Lactaldehyde + NADP+ <=> Methylglyoxal + NADPH + H+ (R02260, EC 1.1.1.283). Catalysed by methylglyoxal/glyoxal reductase: CY96_00175, CY96_19580, CY96_24490.
  Nicotinamide-beta-riboside <=> Nicotinamide. Nicotinamide-beta-riboside + Orthophosphate <=> Nicotinamide + alpha-D-Ribose 1-phosphate (R02294, EC 2.4.2.1). Catalysed by purine-nucleoside phosphorylase: CY96_19525; purine-nucleoside phosphorylase: CY96_06485.
  Nicotinamide-beta-riboside <=> Nicotinamide D-ribonucleotide. Nicotinamide D-ribonucleotide + H2O <=> Nicotinamide-beta-riboside + Orthophosphate (R02323, EC 3.1.3.5). Catalysed by 5'-nucleotidase: CY96_19595, CY96_24075; 5'-nucleotidase / UDP-sugar diphosphatase: CY96_14560.
  Nicotinamide D-ribonucleotide <=> NAD+. ATP + Nicotinamide D-ribonucleotide <=> Diphosphate + NAD+ (R00137, EC 2.7.7.18). Catalysed by nicotinate-nucleotide adenylyltransferase: CY96_20840.
  Deoxycytidine <=> Deoxyuridine. Deoxycytidine + H2O <=> Deoxyuridine + Ammonia (R02485, EC 3.5.4.5). Catalysed by cytidine deaminase: CY96_08570, CY96_20685.
  Deoxyuridine <=> dUMP. ATP + Deoxyuridine <=> ADP + dUMP (R02099, EC 2.7.1.21). Catalysed by thymidine kinase: CY96_25765.
  Deoxyuridine <=> dUMP. dUMP + H2O <=> Deoxyuridine + Orthophosphate (R02102, EC 3.1.3.5). Catalysed by 5'-nucleotidase: CY96_19595, CY96_24075; 5'-nucleotidase / UDP-sugar diphosphatase: CY96_14560.
  Deoxyuridine <=> Uracil. Deoxyuridine + Orthophosphate <=> Uracil + 2-Deoxy-D-ribose 1-phosphate (R02484, EC 2.4.2.2, 2.4.2.1). Catalysed by pyrimidine-nucleoside phosphorylase: deoA; purine-nucleoside phosphorylase: CY96_19525; purine-nucleoside phosphorylase: CY96_06485.
  (R)-S-Lactoylglutathione <=> Methylglyoxal. (R)-S-Lactoylglutathione <=> Glutathione + Methylglyoxal (R02530, EC 4.4.1.5). Catalysed by lactoylglutathione lyase: CY96_09655, CY96_13615, CY96_13805, CY96_14830, CY96_25135.
  beta-D-Fructose 6-phosphate <=> alpha-D-Glucose 6-phosphate. alpha-D-Glucose 6-phosphate <=> beta-D-Fructose 6-phosphate (R02740, EC 5.3.1.9). Catalysed by glucose-6-phosphate isomerase: CY96_23665.
  2-Deoxy-D-ribose 1-phosphate <=> 2-Deoxy-D-ribose 5-phosphate (R02749, EC 5.4.2.7). Catalysed by phosphopentomutase: CY96_19530.
  2-Deoxy-D-ribose 5-phosphate <=> D-Glyceraldehyde 3-phosphate. 2-Deoxy-D-ribose 5-phosphate <=> D-Glyceraldehyde 3-phosphate + Acetaldehyde (R01066, EC 4.1.2.4). Catalysed by deoxyribose-phosphate aldolase: CY96_08555.
  2-Deoxy-D-ribose 5-phosphate <=> Deoxyribose. 2-Deoxy-D-ribose 5-phosphate + ADP <=> Deoxyribose + ATP (R02750, EC 2.7.1.15). Catalysed by ribokinase: CY96_02460.
  3-Oxoacyl-[acyl-carrier protein] <=> (3R)-3-Hydroxyacyl-[acyl-carrier protein]. (3R)-3-Hydroxyacyl-[acyl-carrier protein] + NADP+ <=> 3-Oxoacyl-[acyl-carrier protein] + NADPH + H+ (R02767, EC 1.1.1.100). Catalysed by 3-oxoacyl-[acyl-carrier protein] reductase: CY96_00065, CY96_15680, CY96_16770, CY96_18010, CY96_18330, fabG, CY96_28740.
  (3R)-3-Hydroxyacyl-[acyl-carrier protein] <=> trans-2,3-Dehydroacyl-[acyl-carrier protein]. (3R)-3-Hydroxyacyl-[acyl-carrier protein] <=> trans-2,3-Dehydroacyl-[acyl-carrier protein] + H2O (R10208, EC 4.2.1.59). Catalysed by 3-hydroxyacyl-[acyl-carrier-protein] dehydratase: CY96_13300, CY96_25485.
  UDP-N-acetylmuramoyl-L-alanine <=> UDP-N-acetylmuramoyl-L-alanyl-D-glutamate. ATP + UDP-N-acetylmuramoyl-L-alanine + D-Glutamate <=> ADP + Orthophosphate + UDP-N-acetylmuramoyl-L-alanyl-D-glutamate (R02783, EC 6.3.2.9). Catalysed by UDP-N-acetylmuramoylalanine--D-glutamate ligase: murD (CY96_18640).
  UDP-N-acetylmuramoyl-L-alanyl-gamma-D-glutamyl-L-lysine <=> UDPMurNAc(oyl-L-Ala-D-gamma-Glu-L-Lys-D-Ala-D-Ala). ATP + UDP-N-acetylmuramoyl-L-alanyl-gamma-D-glutamyl-L-lysine + D-Alanyl-D-alanine <=> ADP + Orthophosphate + UDPMurNAc(oyl-L-Ala-D-gamma-Glu-L-Lys-D-Ala-D-Ala) (R04573, EC 6.3.2.10). Catalysed by UDP-N-acetylmuramoyl-tripeptide--D-alanyl-D-alanine ligase: CY96_00405.
  UDPMurNAc(oyl-L-Ala-D-gamma-Glu-L-Lys-D-Ala-D-Ala) <=> MurAc(oyl-L-Ala-D-gamma-Glu-L-Lys-D-Ala-D-Ala)-diphospho-undecaprenol. UDPMurNAc(oyl-L-Ala-D-gamma-Glu-L-Lys-D-Ala-D-Ala) + di-trans,poly-cis-Undecaprenyl phosphate <=> UMP + MurAc(oyl-L-Ala-D-gamma-Glu-L-Lys-D-Ala-D-Ala)-diphospho-undecaprenol (R05629, EC 2.7.8.13). Catalysed by phospho-N-acetylmuramoyl-pentapeptide-transferase: CY96_18645.
  MurAc(oyl-L-Ala-D-gamma-Glu-L-Lys-D-Ala-D-Ala)-diphospho-undecaprenol <=> Undecaprenyl-diphospho-N-acetylmuramoyl-(N-acetylglucosamine)-L-alanyl-gamma-D-glutamyl-L-lysyl-D-alanyl-D-alanine. MurAc(oyl-L-Ala-D-gamma-Glu-L-Lys-D-Ala-D-Ala)-diphospho-undecaprenol + UDP-N-acetyl-alpha-D-glucosamine <=> Undecaprenyl-diphospho-N-acetylmuramoyl-(N-acetylglucosamine)-L-alanyl-gamma-D-glutamyl-L-lysyl-D-alanyl-D-alanine + UDP (R05662, EC 2.4.1.227). Catalysed by UDP-N-acetylglucosamine--N-acetylmuramyl-(pentapeptide) pyrophosphoryl-undecaprenol N-acetylglucosamine transferase: CY96_17840, CY96_18630, CY96_20440.
  XTP <=> Xanthosine 5'-phosphate. XTP + H2O <=> Xanthosine 5'-phosphate + Diphosphate (R02720, EC 3.6.1.66). Catalysed by XTP/dITP diphosphohydrolase: CY96_21610.
  5-Hydroxyindoleacetaldehyde <=> Serotonin. Serotonin + H2O + Oxygen <=> 5-Hydroxyindoleacetaldehyde + Ammonia + Hydrogen peroxide (R02908, EC 1.4.3.4). Catalysed by monoamine oxidase: CY96_08710, CY96_09165.
  Pantetheine <=> Pantetheine 4'-phosphate. ATP + Pantetheine <=> ADP + Pantetheine 4'-phosphate (R02971, EC 2.7.1.33). Catalysed by type III pantothenate kinase: CY96_26930; type II pantothenate kinase: CY96_13305.
  3-Mercaptolactate <=> Mercaptopyruvate. 3-Mercaptolactate + NAD+ <=> Mercaptopyruvate + NADH + H+ (R03104, EC 1.1.1.27). Catalysed by L-lactate dehydrogenase: CY96_08705, CY96_23520, ldh.
  UDP-N-acetylmuramoyl-L-alanine <=> UDP-N-acetylmuramate. ATP + UDP-N-acetylmuramate + L-Alanine <=> ADP + Orthophosphate + UDP-N-acetylmuramoyl-L-alanine (R03193, EC 6.3.2.8). Catalysed by UDP-N-acetylmuramate--alanine ligase: CY96_22595.
  O-Acetyl-L-homoserine <=> L-Cystathionine. O-Acetyl-L-homoserine + L-Cysteine <=> L-Cystathionine + Acetate (R03217, EC 2.5.1.48). Catalysed by cystathionine gamma-synthase: CY96_20460.
  4-Trimethylammoniobutanal <=> 4-Trimethylammoniobutanoate. 4-Trimethylammoniobutanal + NAD+ + H2O <=> 4-Trimethylammoniobutanoate + NADH + H+ (R03283, EC 1.2.1.3). Catalysed by aldehyde dehydrogenase (NAD+): CY96_05595, CY96_12925, CY96_16765.
  3-Hydroxyphenylacetate <=> 3,4-Dihydroxyphenylacetate. 3-Hydroxyphenylacetate + Oxygen + NADH + H+ <=> 3,4-Dihydroxyphenylacetate + NAD+ + H2O (R03299, EC 1.14.14.9). Catalysed by 4-hydroxyphenylacetate 3-monooxygenase: CY96_11695.
  2',3'-Cyclic AMP <=> 3'-AMP. 2',3'-Cyclic AMP + H2O <=> 3'-AMP (R03537, EC 3.1.4.16). Catalysed by 2',3'-cyclic-nucleotide 2'-phosphodiesterase / 3'-nucleotidase: CY96_12435, CY96_17415, cpdB (CY96_19705); 2',3'-cyclic-nucleotide 2'-phosphodiesterase: CY96_17970.
  3'-AMP <=> Adenosine. 3'-AMP + H2O <=> Adenosine + Orthophosphate (R01562, EC 3.1.3.6). Catalysed by 2',3'-cyclic-nucleotide 2'-phosphodiesterase / 3'-nucleotidase: CY96_12435, CY96_17415, cpdB.
  2',3'-Cyclic UMP <=> 3'-UMP. 2',3'-Cyclic UMP + H2O <=> 3'-UMP (R03538, EC 3.1.4.16). Catalysed by 2',3'-cyclic-nucleotide 2'-phosphodiesterase / 3'-nucleotidase: CY96_12435, CY96_17415, cpdB; 2',3'-cyclic-nucleotide 2'-phosphodiesterase: CY96_17970.
  3'-UMP <=> Uridine. 3'-UMP + H2O <=> Uridine + Orthophosphate (R01877, EC 3.1.3.6). Catalysed by 2',3'-cyclic-nucleotide 2'-phosphodiesterase / 3'-nucleotidase: CY96_12435, CY96_17415, cpdB.
  Cyanate <=> Carbamate. Cyanate + H+ + HCO3- <=> CO2 + Carbamate (R03546, EC 4.2.1.104). Catalysed by cyanate lyase: CY96_27715.
  Carbamate <=> Carbamoyl phosphate. ATP + Carbamate <=> ADP + Carbamoyl phosphate (R01395, EC 2.7.2.2, 6.3.5.5). Catalysed by carbamate kinase: CY96_01210; carbamoyl-phosphate synthase large subunit: CY96_18505; carbamoyl-phosphate synthase small subunit: CY96_18510.
  D-Allose 6-phosphate <=> D-Allulose 6-phosphate (R09030, EC 5.3.1.6). Catalysed by ribose 5-phosphate isomerase B: CY96_25700.
  L-Selenocysteine <=> L-Alanine + Hydrogen selenide. L-Selenocysteine + Reduced acceptor <=> Hydrogen selenide + L-Alanine + Acceptor (R03599, EC 4.4.1.16). Catalysed by cysteine desulfurase / selenocysteine lyase: CY96_24090.
  Selenophosphoric acid <=> L-Selenocysteinyl-tRNA(Sec). L-Seryl-tRNA(Sec) + Selenophosphoric acid <=> L-Selenocysteinyl-tRNA(Sec) + Orthophosphate (R08219, EC 2.9.1.1). Catalysed by L-seryl-tRNA(Ser) seleniumtransferase: CY96_23395.
  Aminoacetone <=> Methylglyoxal. Aminoacetone + H2O + Oxygen <=> Methylglyoxal + Ammonia + Hydrogen peroxide (R02529, EC 1.4.3.4). Catalysed by monoamine oxidase: CY96_08710, CY96_09165.
  Phylloquinone <=> Phylloquinol. Phylloquinone + NADH + H+ <=> Phylloquinol + NAD+ (R03816, EC 1.6.5.2). Catalysed by NAD(P)H dehydrogenase (quinone): CY96_23985.
  Glutaminyl-tRNA <=> L-Glutamyl-tRNA(Gln). Glutaminyl-tRNA + L-Glutamate + Orthophosphate + ADP <=> L-Glutamyl-tRNA(Gln) + L-Glutamine + ATP + H2O (R03905, EC 6.3.5.7). Catalysed by aspartyl-tRNA(Asn)/glutamyl-tRNA(Gln) amidotransferase subunit A: gatA (CY96_00930); aspartyl-tRNA(Asn)/glutamyl-tRNA(Gln) amidotransferase subunit B: CY96_00935; aspartyl-tRNA(Asn)/glutamyl-tRNA(Gln) amidotransferase subunit C: CY96_00925.
  L-Glutamyl-tRNA(Gln) <=> L-Glutamate. ATP + L-Glutamate + tRNA(Gln) <=> AMP + Diphosphate + L-Glutamyl-tRNA(Gln) (R03651, EC 6.1.1.24). Catalysed by nondiscriminating glutamyl-tRNA synthetase: CY96_27050.
  2',3'-Cyclic CMP <=> 3'-CMP. 2',3'-Cyclic CMP + H2O <=> 3'-CMP (R03929, EC 3.1.4.16). Catalysed by 2',3'-cyclic-nucleotide 2'-phosphodiesterase / 3'-nucleotidase: CY96_12435, CY96_17415, cpdB; 2',3'-cyclic-nucleotide 2'-phosphodiesterase: CY96_17970.
  3'-CMP <=> Cytidine. 3'-CMP + H2O <=> Cytidine + Orthophosphate (R02370, EC 3.1.3.6). Catalysed by 2',3'-cyclic-nucleotide 2'-phosphodiesterase / 3'-nucleotidase: CY96_12435, CY96_17415, cpdB.
  2-Aminoethylphosphonate <=> Phosphonoacetaldehyde. 2-Aminoethylphosphonate + Pyruvate <=> Phosphonoacetaldehyde + L-Alanine (R04152, EC 2.6.1.37). Catalysed by 2-aminoethylphosphonate-pyruvate transaminase: CY96_05800.
  2-Methylbut-2-enoyl-CoA <=> (S)-2-Methylbutanoyl-CoA. (S)-2-Methylbutanoyl-CoA + Acceptor <=> 2-Methylbut-2-enoyl-CoA + Reduced acceptor (R03172, EC 1.3.8.1). Catalysed by butyryl-CoA dehydrogenase: CY96_25835.
  O-1-Alk-1-enyl-2-acyl-sn-glycero-3-phosphoethanolamine <=> 1-Alkenyl-2-acylglycerol. O-1-Alk-1-enyl-2-acyl-sn-glycero-3-phosphoethanolamine + H2O <=> 1-Alkenyl-2-acylglycerol + Ethanolamine phosphate (R07381, EC 3.1.4.3). Catalysed by phospholipase C: CY96_02515.
  5-Hydroxyindoleacetaldehyde <=> 5-Hydroxyindoleacetate. 5-Hydroxyindoleacetaldehyde + NAD+ + H2O <=> 5-Hydroxyindoleacetate + H+ + NADH (R04903, EC 1.2.1.3). Catalysed by aldehyde dehydrogenase (NAD+): CY96_05595, CY96_12925, CY96_16765.
  5-Hydroxykynurenamine <=> 4,6-Dihydroxyquinoline. 5-Hydroxykynurenamine + H2O + Oxygen <=> 4,6-Dihydroxyquinoline + Ammonia + Hydrogen peroxide + H2O (R04908, EC 1.4.3.4). Catalysed by monoamine oxidase: CY96_08710, CY96_09165.
  L-Selenocysteine <=> L-Selenocystathionine. O-Phosphorylhomoserine + L-Selenocysteine <=> L-Selenocystathionine + Orthophosphate (R04944, EC 2.5.1.48). Catalysed by cystathionine gamma-synthase: CY96_20460.
  L-Selenocystathionine <=> Selenohomocysteine. L-Selenocystathionine + H2O <=> Selenohomocysteine + Ammonia + Pyruvate (R04941, EC 4.4.1.13). Catalysed by cysteine-S-conjugate beta-lyase: CY96_20465; cysteine-S-conjugate beta-lyase: CY96_23705.
  Selenohomocysteine <=> L-Selenomethionine. Selenohomocysteine + 5-Methyltetrahydropteroyltri-L-glutamate <=> L-Selenomethionine + Tetrahydropteroyltri-L-glutamate (R09365, EC 2.1.1.13, 2.1.1.14). Catalysed by 5-methyltetrahydrofolate--homocysteine methyltransferase: CY96_20445; 5-methyltetrahydropteroyltriglutamate--homocysteine methyltransferase: CY96_19100; methionine synthase / methylenetetrahydrofolate reductase (NADH): CY96_20450.
  L-Selenomethionine <=> Methaneselenol. L-Selenomethionine + H2O <=> Methaneselenol + Ammonia + 2-Oxobutanoate (R04770, EC 4.4.1.11). Catalysed by methionine-gamma-lyase: CY96_22415.
  L-Selenomethionine <=> Selenomethionyl-tRNA(Met). ATP + L-Selenomethionine + tRNA(Met) <=> AMP + Diphosphate + Selenomethionyl-tRNA(Met) (R04773, EC 6.1.1.10). Catalysed by methionyl-tRNA synthetase: CY96_24345, CY96_26780.
  L-Selenocysteine <=> L-Selenocystathionine. O-Succinyl-L-homoserine + L-Selenocysteine <=> L-Selenocystathionine + Succinate (R04946, EC 2.5.1.48). Catalysed by cystathionine gamma-synthase: CY96_20460.
  2',3'-Cyclic GMP <=> Guanosine 3'-phosphate. 2',3'-Cyclic GMP + H2O <=> Guanosine 3'-phosphate (R05135, EC 3.1.4.16). Catalysed by 2',3'-cyclic-nucleotide 2'-phosphodiesterase / 3'-nucleotidase: CY96_12435, CY96_17415, cpdB; 2',3'-cyclic-nucleotide 2'-phosphodiesterase: CY96_17970.
  Guanosine 3'-phosphate <=> Guanosine. Guanosine 3'-phosphate + H2O <=> Guanosine + Orthophosphate (R02148, EC 3.1.3.6). Catalysed by 2',3'-cyclic-nucleotide 2'-phosphodiesterase / 3'-nucleotidase: CY96_12435, CY96_17415, cpdB.
  trans-3-Chloroacrylic acid <=> trans-3-Chloroallyl aldehyde. trans-3-Chloroallyl aldehyde + H2O <=> trans-3-Chloroacrylic acid + 2 H+ (R05237, EC 1.2.1.3). Catalysed by aldehyde dehydrogenase (NAD+): CY96_05595, CY96_12925, CY96_16765.
  trans-3-Chloroallyl aldehyde <=> trans-3-Chloro-2-propene-1-ol. trans-3-Chloro-2-propene-1-ol + NAD+ <=> trans-3-Chloroallyl aldehyde + NADH + H+ (R05233, EC 1.1.1.1). Catalysed by alcohol dehydrogenase: CY96_11705; S-(hydroxymethyl)glutathione dehydrogenase / alcohol dehydrogenase: CY96_14370; acetaldehyde dehydrogenase / alcohol dehydrogenase: CY96_21030; alcohol dehydrogenase, propanol-preferring: adhP.
  cis-3-Chloroacrylic acid <=> cis-3-Chloroallyl aldehyde. cis-3-Chloroallyl aldehyde + H2O <=> cis-3-Chloroacrylic acid + 2 H+ (R05238, EC 1.2.1.3). Catalysed by aldehyde dehydrogenase (NAD+): CY96_05595, CY96_12925, CY96_16765.
  cis-3-Chloroallyl aldehyde <=> cis-3-Chloro-2-propene-1-ol. cis-3-Chloro-2-propene-1-ol + NAD+ <=> cis-3-Chloroallyl aldehyde + NADH + H+ (R05234, EC 1.1.1.1). Catalysed by alcohol dehydrogenase: CY96_11705; S-(hydroxymethyl)glutathione dehydrogenase / alcohol dehydrogenase: CY96_14370; acetaldehyde dehydrogenase / alcohol dehydrogenase: CY96_21030; alcohol dehydrogenase, propanol-preferring: adhP.
  Chloroacetic acid <=> Chloroacetaldehyde. Chloroacetaldehyde + NAD+ + H2O <=> Chloroacetic acid + NADH + H+ (R05286, EC 1.2.1.3). Catalysed by aldehyde dehydrogenase (NAD+): CY96_05595, CY96_12925, CY96_16765.
  Chloroacetic acid <=> Glycolate. Chloroacetic acid + H2O <=> Glycolate + Hydrochloric acid (R05287, EC 3.8.1.2). Catalysed by 2-haloacid dehalogenase: CY96_15715, CY96_26165.
  4-Chlorocatechol <=> 5-Chloro-2-hydroxymuconic semialdehyde. 4-Chlorocatechol + Oxygen <=> 5-Chloro-2-hydroxymuconic semialdehyde (R05406, EC 1.13.11.2). Catalysed by catechol 2,3-dioxygenase: CY96_16655, CY96_20975.
  (R)-Lipoate <=> Lipoyl-AMP. ATP + (R)-Lipoate <=> Diphosphate + Lipoyl-AMP (R07770, EC 6.3.1.20). Catalysed by lipoate---protein ligase: CY96_04725.
  Maltose 6'-phosphate <=> Maltose. Maltose 6'-phosphate + H2O <=> Maltose + Orthophosphate (R10486, EC 3.1.3.90). Catalysed by maltose 6'-phosphate phosphatase: CY96_01240.
  (S)-2-Aminobutanoate <=> 2-Oxobutanoate. (S)-2-Aminobutanoate + 2-Oxoglutarate <=> 2-Oxobutanoate + L-Glutamate (R10991, EC 2.6.1.42). Catalysed by branched-chain amino acid aminotransferase: CY96_06150, CY96_08375.
  (R)-Lipoate <=> Enzyme N6-(lipoyl)lysine. ATP + (R)-Lipoate + [Lipoyl-carrier protein]-L-lysine <=> Protein N6-(lipoyl)lysine + AMP + Diphosphate (R11143, EC 6.3.1.20). Catalysed by lipoate---protein ligase: CY96_04725.
  Isomaltose <=> D-Glucose. Isomaltose + H2O <=> alpha-D-Glucose + D-Glucose (R01718, EC 3.2.1.10). Catalysed by oligo-1,6-glucosidase: CY96_19160.
  Acyl-[acyl-carrier protein] <=> Acyl phosphate. Acyl-[acyl-carrier protein] + Orthophosphate <=> Acyl phosphate + Acyl-carrier protein (R12240, EC 2.3.1.274). Catalysed by phosphate acyltransferase: CY96_18340.
  (R)-Lipoate <=> Lipoylprotein. ATP + (R)-Lipoate + Glycine cleavage system H <=> Lipoylprotein + AMP + Diphosphate (R12433, EC 6.3.1.20). Catalysed by lipoate---protein ligase: CY96_04725.
  Dihydrolipoate <=> Dihydrolipoyl-AMP. ATP + Dihydrolipoate <=> Dihydrolipoyl-AMP + Diphosphate (R12434). Catalysed by lipoate---protein ligase: CY96_04725.
  Acyl-[acyl-carrier protein] + Malonyl-[acyl-carrier protein] <=> 3-Oxoacyl-[acyl-carrier protein] + CO2 + Acyl-carrier protein (R02768, EC 2.3.1.179). Catalysed by 3-oxoacyl-[acyl-carrier-protein] synthase II: CY96_05080.

Other genes on the map:
  CY96_25665: ATP synthase subunit A [K02108]
  CY96_25655: ATP F0F1 synthase subunit B [K02109]
  CY96_25660: ATP synthase F0F1 subunit C [K02110]
  CY96_25645: ATP F0F1 synthase subunit alpha [K02111; EC 7.1.2.2, 7.2.2.1]
  CY96_25630: ATP F0F1 synthase subunit beta [K02112; EC 7.1.2.2, 7.2.2.1]
  CY96_25650: ATP synthase F0F1 subunit delta [K02113]
  CY96_25625: ATP synthase F0F1 subunit epsilon [K02114]
  CY96_25635: ATP synthase F0F1 subunit gamma [K02115]
  CY96_18795: quinol oxidase subunit 1 [K02274; EC 7.1.1.9]
  CY96_18800: cytochrome B [K02275; EC 7.1.1.9]
  CY96_18790: cytochrome B oxidoreductase [K02276; EC 7.1.1.9]
  CY96_18785: cytochrome B6 [K02277; EC 7.1.1.9]
  CY96_19360: glucosamine-6-phosphate deaminase [K02564; EC 3.5.99.6]
  CY96_23800: NADH dehydrogenase [K03885; EC 1.6.5.9]
  CY96_23860: NADH dehydrogenase [K03885; EC 1.6.5.9]
  CY96_24510: pyridine nucleotide-disulfide oxidoreductase [K03885; EC 1.6.5.9]
  CY96_06780: menaquinol-cytochrome C reductase [K03886; EC 7.1.1.8]
  CY96_06785: cytochrome b6 [K03887; EC 7.1.1.8]
  CY96_06790: cytochrome Cbb3 [K03888; EC 7.1.1.8]
  CY96_06915: penicillin-binding protein [K05366; EC 2.4.99.28, 3.4.16.4]
  CY96_10535: penicillin-binding protein [K05366; EC 2.4.99.28, 3.4.16.4]
  CY96_05555: D-alanyl-D-alanine carboxypeptidase [K07258; EC 3.4.16.4]
  CY96_06515: D-alanyl-D-alanine carboxypeptidase [K07258; EC 3.4.16.4]
  CY96_08845: D-alanyl-D-alanine carboxypeptidase [K07258; EC 3.4.16.4]
  CY96_11245: D-alanyl-D-alanine carboxypeptidase [K07258; EC 3.4.16.4]
  CY96_11550: D-alanyl-D-alanine carboxypeptidase [K07258; EC 3.4.16.4]
  CY96_19475: D-alanyl-D-alanine carboxypeptidase [K07258; EC 3.4.16.4]
  CY96_24210: D-alanyl-D-alanine carboxypeptidase [K07258; EC 3.4.16.4]
  CY96_26070: D-alanyl-D-alanine carboxypeptidase [K07258; EC 3.4.16.4]
  CY96_26640: D-alanyl-D-alanine carboxypeptidase [K07258; EC 3.4.16.4]
  CY96_09360: D-alanyl-D-alanine carboxypeptidase [K07260; EC 3.4.17.14]
  CY96_15490: peptidase M15 [K07260; EC 3.4.17.14]
  CY96_21705: D-alanyl-D-alanine carboxypeptidase [K07260; EC 3.4.17.14]
  CY96_23405: D-alanyl-D-alanine carboxypeptidase [K07260; EC 3.4.17.14]
  CY96_18655: stage V sporulation protein D [K08384]
  CY96_18660: dihydropteridine reductase [K08724]
  CY96_04630: penicillin-binding protein [K12555; EC 2.4.99.28, 3.4.16.4]
  CY96_06440: peptidase [K12555; EC 2.4.99.28, 3.4.16.4]
  CY96_00060: DoxX [K16937; EC 1.8.5.2]
  CY96_20925: DoxX family protein [K16937; EC 1.8.5.2]
  CY96_26000: penicillin-binding protein [K21464; EC 2.4.99.28, 3.4.16.4]
  CY96_11435: penicillin-binding protein [K21465]
  CY96_11930: penicillin-binding protein [K21465]
  CY96_14165: penicillin-binding protein [K21465]
  CY96_20545: penicillin-binding protein [K21465]
  CY96_09000: acyl carrier protein [K24111]

Modules complete in this genome:
  Lysine biosynthesis, DAP aminotransferase pathway, aspartate => lysine (M00527)
  Valine/isoleucine biosynthesis, pyruvate => valine / 2-oxobutanoate => isoleucine (M00019)
  Cysteine biosynthesis, serine => cysteine (M00021)
  Shikimate pathway, phosphoenolpyruvate + erythrose-4P => chorismate (M00022)
  Tryptophan biosynthesis, chorismate => tryptophan (M00023)
  GABA (gamma-Aminobutyrate) shunt (M00027)
  Riboflavin biosynthesis, plants and bacteria, GTP => riboflavin/FMN/FAD (M00125)
  Tetrahydrofolate biosynthesis, GTP => THF (M00126)
  C10-C20 isoprenoid biosynthesis, bacteria (M00364)
  Histidine biosynthesis, PRPP => histidine (M00026)
  Ornithine biosynthesis, glutamate => ornithine (M00028)
  De novo purine biosynthesis, PRPP + glutamine => IMP (M00048)
  Adenine ribonucleotide biosynthesis, IMP => ADP,ATP (M00049)
  Guanine ribonucleotide biosynthesis, IMP => GDP,GTP (M00050)
  Pyrimidine ribonucleotide biosynthesis, UMP => UDP/UTP,CDP/CTP (M00052)
  Deoxyribonucleotide biosynthesis, ADP/GDP/CDP/UDP => dATP/dGTP/dCTP/dUTP (M00053)
  Methionine salvage pathway (M00034)
  beta-Oxidation, acyl-CoA synthesis (M00086)
  Polyamine biosynthesis, arginine => agmatine => putrescine => spermidine (M00133)
  GABA biosynthesis, eukaryotes, putrescine => GABA (M00135)
  C1-unit interconversion, prokaryotes (M00140)
  Histidine degradation, histidine => N-formiminoglutamate => glutamate (M00045)
  Citrate cycle, first carbon oxidation, oxaloacetate => 2-oxoglutarate (M00010)
  Citrate cycle, second carbon oxidation, 2-oxoglutarate => oxaloacetate (M00011)
  Glyoxylate cycle (M00012)
  Glycolysis, core module involving three-carbon compounds (M00002)
  Gluconeogenesis, oxaloacetate => fructose-6P (M00003)
  Pentose phosphate pathway (Pentose phosphate cycle) (M00004)
  PRPP biosynthesis, ribose-5P => PRPP (M00005)
  Pentose phosphate pathway, oxidative phase, glucose-6P => ribulose-5P (M00006)
  Glycolysis (Embden-Meyerhof pathway), glucose => pyruvate (M00001)
  NAD biosynthesis, aspartate => quinolinate => NAD (M00115)
  Menaquinone biosynthesis, chorismate (+ polyprenyl-PP) => menaquinol (M00116)
  Pantothenate biosynthesis, valine/L-aspartate => pantothenate (M00119)
  Lysine biosynthesis, acetyl-DAP pathway, aspartate => lysine (M00525)
  Pentose phosphate pathway, non-oxidative phase, fructose-6P => ribose-5P (M00007)
  Citrate cycle (TCA cycle, Krebs cycle) (M00009)
  Proline biosynthesis, glutamate => proline (M00015)
  Methionine biosynthesis, aspartate => homoserine => methionine (M00017)
  Threonine biosynthesis, aspartate => homoserine => threonine (M00018)
  Coenzyme A biosynthesis, pantothenate => CoA (M00120)
  Biotin biosynthesis, pimeloyl-ACP/CoA => biotin (M00123)
  C5 isoprenoid biosynthesis, non-mevalonate pathway (M00096)
  Cytochrome bc1 complex respiratory unit (M00151)
  Cytochrome c oxidase, prokaryotes (M00155)
  UDP-Glc biosynthesis, Glc => UDP-Glc (M00549)
  Glycine cleavage system (M00621)
  Galactose degradation, Leloir pathway, galactose => alpha-D-glucose-1P (M00632)
  Cytochrome aa3-600 menaquinol oxidase (M00416)
  UDP-Gal biosynthesis, Gal => UDP-Gal (M00554)
  Isoleucine biosynthesis, threonine => 2-oxobutanoate => isoleucine (M00570)
  Pimeloyl-ACP biosynthesis, BioC-BioH pathway, malonyl-ACP => pimeloyl-ACP (M00572)
  F-type ATPase, prokaryotes and chloroplasts (M00157)
  Phosphate acetyltransferase-acetate kinase pathway, acetyl-CoA => acetate (M00579)
  Leucine biosynthesis, 2-oxoisovalerate => 2-oxoisocaproate (M00432)
  Fatty acid biosynthesis, initiation (M00082)
  Fatty acid biosynthesis, elongation (M00083)
  Pyruvate oxidation, pyruvate => acetyl-CoA (M00307)
  Cysteine biosynthesis, methionine => cysteine (M00609)
  Phosphatidylethanolamine (PE) biosynthesis, PA => PS => PE (M00093)
  Arginine biosynthesis, ornithine => arginine (M00844)
  Siroheme biosynthesis, glutamyl-tRNA => siroheme (M00846)
  dTDP-L-Rha biosynthesis, Glc-1P => dTDP-L-Rha (M00793)
  Glycogen biosynthesis, glucose-1P => glycogen/starch (M00854)
  Lipoic acid biosynthesis, animals and bacteria, octanoyl-ACP => dihydrolipoyl-H => dihydrolipoyl-E2 (M00883)
  Molybdenum cofactor biosynthesis, GTP => molybdenum cofactor (M00880)
  Proline degradation, proline => glutamate (M00970)
  Proline metabolism (M00972)
  Heme biosynthesis, bacteria, glutamyl-tRNA => coproporphyrin III => heme (M00926)
  UDP-GlcNAc biosynthesis, prokaryotes, Fru-6P => UDP-GlcNAc (M00909)
  Pyridoxal phosphate biosynthesis, R5P + glyceraldehyde-3P + glutamine => pyridoxal-P (M00916)
  Thiamine salvage pathway, HMP/HET => TMP (M00899)
  UDP-MurNAc biosynthesis, Fru-6P => UDP-MurNAc (M00995)
  PreQ1 biosynthesis, GTP => 7-Aminomethyl-7-deazaguanine (M00988)
  UDP-GlcA/GalA biosynthesis, UDP-Glc => UDP-GlcA => UDP-GalA (M00999)
  UDP-QuiNAc biosynthesis, UDP-GlcNAc => UDP-QuiNAc (M01009)
  Petrobactin biosynthesis, spermidine => petrobactin (M01060)
  Methylcitrate cycle (M00982)
  GDP-Man biosynthesis, Fru-6P => GDP-Man (M01000)
  UDP-XylNAc biosynthesis, UDP-GlcNAc => UDP-XylNAc (M01005)

Related pathways:
  Glycolysis / Gluconeogenesis; Citrate cycle (TCA cycle); Pentose phosphate pathway; Pentose and glucuronate interconversions; Fructose and mannose metabolism; Galactose metabolism; Ascorbate and aldarate metabolism; Fatty acid biosynthesis; Fatty acid degradation; Ubiquinone and other terpenoid-quinone biosynthesis; Oxidative phosphorylation; Arginine biosynthesis; Purine metabolism; Pyrimidine metabolism; Alanine, aspartate and glutamate metabolism; Glycine, serine and threonine metabolism; Monobactam biosynthesis; Cysteine and methionine metabolism; Valine, leucine and isoleucine degradation; Valine, leucine and isoleucine biosynthesis; Lysine biosynthesis; Lysine degradation; Penicillin and cephalosporin biosynthesis; Arginine and proline metabolism; Carbapenem biosynthesis; Histidine metabolism; Tyrosine metabolism; Phenylalanine metabolism; Chlorocyclohexane and chlorobenzene degradation; Benzoate degradation; Tryptophan metabolism; Phenylalanine, tyrosine and tryptophan biosynthesis; Novobiocin biosynthesis; beta-Alanine metabolism; Taurine and hypotaurine metabolism; Phosphonate and phosphinate metabolism; Selenocompound metabolism; Cyanoamino acid metabolism; D-Amino acid metabolism; Glutathione metabolism; Starch and sucrose metabolism; Amino sugar and nucleotide sugar metabolism; Streptomycin biosynthesis; Polyketide sugar unit biosynthesis; Acarbose and validamycin biosynthesis; O-Antigen nucleotide sugar biosynthesis; O-Antigen repeat unit biosynthesis; Exopolysaccharide biosynthesis; Peptidoglycan biosynthesis; Teichoic acid biosynthesis; Glycerolipid metabolism; Inositol phosphate metabolism; Glycerophospholipid metabolism; alpha-Linolenic acid metabolism; Pyruvate metabolism; Xylene degradation; Chloroalkane and chloroalkene degradation; Naphthalene degradation; Aminobenzoate degradation; Glyoxylate and dicarboxylate metabolism; Nitrotoluene degradation; Propanoate metabolism; Styrene degradation; Butanoate metabolism; C5-Branched dibasic acid metabolism; One carbon pool by folate; Methane metabolism; Carbon fixation by Calvin cycle; Other carbon fixation pathways; Thiamine metabolism; Riboflavin metabolism; Vitamin B6 metabolism; Nicotinate and nicotinamide metabolism; Pantothenate and CoA biosynthesis; Biotin metabolism; Lipoic acid metabolism; Folate biosynthesis; Porphyrin metabolism; Terpenoid backbone biosynthesis; Pinene, camphor and geraniol degradation; Nitrogen metabolism; Sulfur metabolism; Biosynthesis of various other secondary metabolites; Biosynthesis of various antibiotics; Biosynthesis of various plant secondary metabolites; Biosynthesis of siderophore group nonribosomal peptides
